Reactions with no subsystem in Eubacterium limosum KIST612
Subsystem of AGORA 1.03 Eubacterium limosum KIST612, a genome-scale metabolic model of Eubacterium limosum KIST612. It holds 4 reactions and 15 genes.

1. ATP synthase (four protons for one ATP), EC 3.6.3.14
   ADP [cytosol] + 4 H+ [extracellular space] + phosphate [cytosol] <-> ATP [cytosol] + H2O [cytosol] + 3 H+ [cytosol]
   Genes: (903814.3.peg.2012 and 903814.3.peg.2013 and 903814.3.peg.2014 and 903814.3.peg.2015 and 903814.3.peg.2017 and 903814.3.peg.2018 and 903814.3.peg.2019) or (903814.3.peg.2228 and 903814.3.peg.2229 and 903814.3.peg.2230 and 903814.3.peg.2233 and 903814.3.peg.2234)

2. cytochrome oxidase bd (ubiquinol-8: 2 protons)
   2 H+ [cytosol] + 0.5 O2 [cytosol] + Ubiquinol-8 [cytosol] -> H2O [cytosol] + 2 H+ [extracellular space] + Ubiquinone-8 [cytosol]
   Genes: unknown genes and (g.3647.peg.1529 or g.3647.peg.1723) and g.3647.peg.1855 and unknown gene

3. hydrogen:ferredoxin oxidoreductase
   Reduced ferredoxin -> Oxidized ferredoxin + Hydrogen  (cytosol)

4. biomass192
   0.0079397 10-Formyltetrahydrofolate + 0.0079397 2-Demethylmenaquinone 8 + 0.0079397 5-Methyltetrahydrofolate + 0.0079397 acyl carrier protein + 0.0018061 Peptidoglycan polymer (n subunits) + 0.0079397 Adenosylcobalamin + 0.0018061 Anteisoheptadecanoyllipoteichoic acid (n=24), linked, unsubstituted + 0.0018061 Anteisoheptadecanoyllipoteichoic acid (n=24), linked, N-acetyl-D-glucosamine + 0.0018061 Anteisoheptadecanoyllipoteichoic acid (n=24), linked, D-alanine substituted + 0.0018061 Anteisoheptadecanoyllipoteichoic acid (n=24), linked, glucose substituted + 0.26756 L-alanine + 0.0079397 S-Adenosyl-L-methionine + 0.1934 L-argininium(1+) + 0.14833 L-asparagine + 0.14833 L-aspartate(1-) + 41.2914 ATP + 0.0079397 calcium(2+) + 0.0079397 Chloride + 0.0085871 cardiolipin (tetraoctadecanoyl, n-C18:0) + 0.0085871 cardiolipin (14-methyl-hexadecanoyl, anteiso-C17) + 0.0085871 cardiolipin (15-methyl-hexadecanoyl, iso-C17) + 0.0079397 CoA + 0.0079397 Co2+ + 0.026124 CTP + 0.0079397 Cu2+ + 0.056954 L-cysteine + 0.014103 dATP + 0.012771 dCTP + 0.012771 dGTP + DNA replication + 0.014103 dTTP + 0.0079397 FAD + 0.0079397 Fe2+ + 0.0079397 Fe3+ + 0.26101 L-glutamine + 0.26101 L-glutamate(1-) + 0.40933 Glycine + 0.0018061 glycerol teichoic acid (n=45), linked, unsubstituted + 0.0018061 glycerol teichoic acid (n=45), linked, D-ala substituted + 0.0018061 glycerol teichoic acid (n=45), linked, glucose substituted + 0.0079397 Reduced glutathione + 0.042403 GTP + 41.257 H+ + 0.081948 L-histidine + 0.0018061 Isoheptadecanoyllipoteichoic acid (n=24), linked, unsubstituted + 0.0018061 Isoheptadecanoyllipoteichoic acid (n=24), linked, N-acetyl-D-glucosamine + 0.0018061 Isoheptadecanoyllipoteichoic acid (n=24), linked, D-alanine substituted + 0.0018061 Isoheptadecanoyllipoteichoic acid (n=24), linked, glucose substituted + 0.27043 L-isoleucine + 0.0079397 potassium + 0.34746 L-leucine + 0.3237 L-lysinium(1+) + 0.1135 L-methionine + 0.0079397 magnesium + 0.0079397 Mn2+ + 0.0079397 Menaquinone 8 + 0.0079397 NAD+ + 0.0079397 NADP+ + 0.0085871 phosphatidylethanolamine (dioctadecanoyl, n-C18:0) + 0.0085871 Phosphatidylethanolamine (14-methyl-hexadecanoyl, anteiso-C17) + 0.0085871 Phosphatidylethanolamine (15-methyl-hexadecanoyl, iso-C17) + 0.0085871 Phosphatidylglycerol (dioctadecanoyl, n-C18:0) + 0.0085871 Phosphatidylglycerol (14-methyl-hexadecanoyl, anteiso-C17) + 0.0085871 Phosphatidylglycerol (15-methyl-hexadecanoyl, iso-C17) + 0.17619 L-phenylalanine + 0.0079397 Protoheme + 0.16103 L-proline + Protein biosynthesis + 0.0079397 Putrescine + 0.0079397 Pyridoxal 5-phosphate + 0.0079397 Ubiquinone-8 + 0.0079397 Riboflavin + RNA transcription + 0.21675 L-serine + 0.0079397 Siroheme + 0.0079397 sulfate + 0.0079397 Spermidine + 0.0018061 Stearoyllipoteichoic acid (n=24), linked, unsubstituted + 0.0018061 Stearoyllipoteichoic acid (n=24), linked, N-acetyl-D-glucosamine + 0.0018061 Stearoyllipoteichoic acid (n=24), linked, D-alanine substituted + 0.0018061 Stearoyllipoteichoic acid (n=24), linked, glucose substituted + 0.0018061 minor teichoic acid (acetylgalactosamine glucose phosphate, n=30) + 0.0079397 5,6,7,8-Tetrahydrofolate + 0.0079397 Thiamine diphosphate + 0.18684 L-threonine + 0.054496 L-tryptophan + 0.11104 L-tyrosine + 0.0018061 Undecaprenyl diphosphate + 0.028225 UTP + 0.30772 L-valine + 0.0079397 Zinc -> 0.0072242 Peptidoglycan polymer (n-1 subunits) + 41.257 ADP + 0.0079397 apoprotein + Produced biomass + 0.0079397 Cobinamide + 0.0079397 5,6-Dimethylbenzimidazole + 45.354 H2O + 41.2491 phosphate + 0.18489 Diphosphate  (cytosol)

Genes: 903814.3.peg.2012, 903814.3.peg.2013, 903814.3.peg.2014, 903814.3.peg.2015, 903814.3.peg.2017, 903814.3.peg.2018, 903814.3.peg.2019, 903814.3.peg.2228, 903814.3.peg.2229, 903814.3.peg.2230, 903814.3.peg.2233, 903814.3.peg.2234, g.3647.peg.1529, g.3647.peg.1723, g.3647.peg.1855